One subsystem of BiGG (Jingyi-Cai/OptME), a genome-scale metabolic model of an organism or community that the file does not name: 3 reactions.
The model file names no subsystems; reactions are grouped by the subsystem or pathway that their identifiers have in BiGG, VMH, KEGG or MetaCyc, so a group may be only a fragment of its pathway.

reaction | equation | compartment | EC | gene rule | PMID
Pyruvate peroxisomal transport via proton symport | H+ [cytosol] + Pyruvate [cytosol] <=> H+ [peroxisome] + Pyruvate [peroxisome] | several | - | - | -
D-Alanine transport to perixosome | D-Alanine [cytosol] => D-Alanine [peroxisome] | several | - | - | -
D-Alanine Oxidase (x) | D-Alanine + H2O + O2 => Hydrogen peroxide + Ammonium + Pyruvate | peroxisome | 1.4.3.19, 1.4.3.3 | - | -

Subsystem: D-Alanine metabolism